One subsystem of (+DemandPHBrxns)_Model (EnuhBlaise/Halomonas-elongata-Genome-Scale-Model), a genome-scale metabolic model of an organism or community that the file does not name: 3 reactions and 3 genes.
The model file names no subsystems; reactions are grouped by the subsystem or pathway that their identifiers have in BiGG, VMH, KEGG or MetaCyc, so a group may be only a fragment of its pathway.

1. Acyl Carrier Protein Synthase, EC 3.6.1.-
   CoA + H2O => 2 H+ + Pantetheine 4'-phosphate + Adenosine 3',5'-bisphosphate  (cytosol)
   Genes: fig_6666666_879901_peg_3434

2. 5,10-methylenetetrahydrofolate reductase (FADH2), EC 1.7.99.5
   FADH2 + H+ + 5,10-Methylenetetrahydrofolate => 5-Methyltetrahydrofolate + FAD  (cytosol)
   Genes: fig_6666666_879901_peg_3921

3. Phosphopantothenate-cysteine ligase, EC 6.3.2.5
   D-4'-Phosphopantothenate + CTP + L-Cysteine => N-((R)-4-Phosphopantothenoyl)-L-cysteine + CDP + H+ + Phosphate  (cytosol)
   Genes: fig_6666666_879901_peg_2287

Subsystem: Vitamins and Cofactor Biosynthesis